Pathway: Microbial metabolism in diverse environments - Comamonas sediminis (part 1 of 2)
KEGG pathway csen01120
Organism: Comamonas sediminis (Prokaryotes > Bacteria > Betaproteobacteria > Comamonas)
Projected from a reference pathway through KEGG orthologs, so not all of it need apply to this organism.
Class: Pathway map

Benzoate degradation, benzoate => catechol / methylbenzoate => methylcatechol (module M00551, complete in this genome)
1) Benzoate <=> (1R,6S)-1,6-Dihydroxycyclohexa-2,4-diene-1-carboxylate. Benzoate + NADH + H+ + Oxygen <=> (1R,6S)-1,6-Dihydroxycyclohexa-2,4-diene-1-carboxylate + NAD+ (R05621, EC 1.14.12.10). Catalysed by benzoate/toluate 1,2-dioxygenase subunit alpha: ACQYWY_00850; benzoate/toluate 1,2-dioxygenase subunit beta: benB (ACQYWY_00845); benzoate/toluate 1,2-dioxygenase reductase component: benC (ACQYWY_00840).
2) (1R,6S)-1,6-Dihydroxycyclohexa-2,4-diene-1-carboxylate <=> Catechol. (1R,6S)-1,6-Dihydroxycyclohexa-2,4-diene-1-carboxylate + NAD+ <=> Catechol + NADH + CO2 + H+ (R00813, EC 1.3.1.25). Catalysed by dihydroxycyclohexadiene carboxylate dehydrogenase: benD (ACQYWY_00835).
3) New starting compound: Toluate <=> cis-1,2-Dihydroxy-4-methylcyclohexa-3,5-diene-1-carboxylate. Toluate + Oxygen + NADH + H+ <=> cis-1,2-Dihydroxy-4-methylcyclohexa-3,5-diene-1-carboxylate + NAD+ (R05290, EC 1.14.12.-). Catalysed by benzoate/toluate 1,2-dioxygenase subunit alpha: ACQYWY_00850; benzoate/toluate 1,2-dioxygenase subunit beta: benB; benzoate/toluate 1,2-dioxygenase reductase component: benC.
4) cis-1,2-Dihydroxy-4-methylcyclohexa-3,5-diene-1-carboxylate <=> 4-Methylcatechol. cis-1,2-Dihydroxy-4-methylcyclohexa-3,5-diene-1-carboxylate + NAD+ <=> 4-Methylcatechol + CO2 + NADH + H+ (R05292, EC 1.3.1.67). Catalysed by dihydroxycyclohexadiene carboxylate dehydrogenase: benD.
5) New starting compound: o-Toluate <=> 1,2-Dihydroxy-6-methylcyclohexa-3,5-dienecarboxylate. o-Toluate + Oxygen + NADH + H+ <=> 1,2-Dihydroxy-6-methylcyclohexa-3,5-dienecarboxylate + NAD+ (R05428, EC 1.14.12.-). Catalysed by benzoate/toluate 1,2-dioxygenase subunit alpha: ACQYWY_00850; benzoate/toluate 1,2-dioxygenase subunit beta: benB; benzoate/toluate 1,2-dioxygenase reductase component: benC.
6) 1,2-Dihydroxy-6-methylcyclohexa-3,5-dienecarboxylate <=> 2,3-Dihydroxytoluene. 1,2-Dihydroxy-6-methylcyclohexa-3,5-dienecarboxylate + NAD+ <=> 2,3-Dihydroxytoluene + NADH + CO2 + H+ (R05314, EC 1.3.1.68). Catalysed by dihydroxycyclohexadiene carboxylate dehydrogenase: benD.
7) New starting compound: m-Methylbenzoate <=> 1,6-Dihydroxy-5-methylcyclohexa-2,4-dienecarboxylate. m-Methylbenzoate + NADH + Oxygen + H+ <=> 1,6-Dihydroxy-5-methylcyclohexa-2,4-dienecarboxylate + NAD+ (R05665, EC 1.14.12.-). Catalysed by benzoate/toluate 1,2-dioxygenase subunit alpha: ACQYWY_00850; benzoate/toluate 1,2-dioxygenase subunit beta: benB; benzoate/toluate 1,2-dioxygenase reductase component: benC.
8) 1,6-Dihydroxy-5-methylcyclohexa-2,4-dienecarboxylate <=> 2,3-Dihydroxytoluene. 1,6-Dihydroxy-5-methylcyclohexa-2,4-dienecarboxylate + NAD+ <=> 2,3-Dihydroxytoluene + CO2 + NADH + H+ (R05309, EC 1.3.1.-). Catalysed by dihydroxycyclohexadiene carboxylate dehydrogenase: benD.

Methylcitrate cycle (module M00982, complete in this genome)
1) Oxaloacetate + Propanoyl-CoA <=> 2-Methylcitrate. 2-Methylcitrate + CoA <=> Propanoyl-CoA + Oxaloacetate + H2O (R00931, EC 2.3.3.5). Catalysed by 2-methylcitrate synthase: prpC (ACQYWY_01340).
2) 2-Methylcitrate <=> 2-Methyl-trans-aconitate. 2-Methylcitrate <=> 2-Methyl-trans-aconitate + H2O (R11263, EC 4.2.1.117). Catalysed by 2-methylcitrate dehydratase (2-methyl-trans-aconitate forming): acnD (ACQYWY_01345).
3) 2-Methyl-trans-aconitate <=> (Z)-But-2-ene-1,2,3-tricarboxylate (R11264, EC 5.3.3.-). Catalysed by 2-methylaconitate isomerase: prpF (ACQYWY_01350).
4) (Z)-But-2-ene-1,2,3-tricarboxylate <=> (2S,3R)-3-Hydroxybutane-1,2,3-tricarboxylate. (2S,3R)-3-Hydroxybutane-1,2,3-tricarboxylate <=> (Z)-But-2-ene-1,2,3-tricarboxylate + H2O (R04425, EC 4.2.1.99). Catalysed by aconitate hydratase 2 / 2-methylisocitrate dehydratase: acnB (ACQYWY_22965); aconitate hydratase A / 2-methylisocitrate dehydratase: ACQYWY_22230.
5) (2S,3R)-3-Hydroxybutane-1,2,3-tricarboxylate <=> Succinate. (2S,3R)-3-Hydroxybutane-1,2,3-tricarboxylate <=> Pyruvate + Succinate (R00409, EC 4.1.3.30). Catalysed by isocitrate/methylisocitrate lyase: aceA (ACQYWY_05410).
6) Succinate <=> Fumarate. Quinone + Succinate <=> Hydroquinone + Fumarate (R02164, EC 1.3.5.1). Catalysed by succinate dehydrogenase flavoprotein subunit: sdhA (ACQYWY_22925); succinate dehydrogenase iron-sulfur subunit: ACQYWY_22920; succinate dehydrogenase cytochrome b subunit: sdhC (ACQYWY_22935); succinate dehydrogenase membrane anchor subunit: sdhD (ACQYWY_22930).
7) Fumarate <=> (S)-Malate. (S)-Malate <=> Fumarate + H2O (R01082, EC 4.2.1.2). Catalysed by fumarate hydratase, class I: ACQYWY_08940; fumarate hydratase, class II: fumC (ACQYWY_08935).
8) (S)-Malate <=> Oxaloacetate. (S)-Malate + NAD+ <=> Oxaloacetate + NADH + H+ (R00342, EC 1.1.1.37). Catalysed by malate dehydrogenase: ACQYWY_22945. Alternatively: (S)-Malate + Quinone <=> Oxaloacetate + Hydroquinone (R00361, EC 1.1.5.4). Catalysed by malate dehydrogenase (quinone): mqo (ACQYWY_10595).

Pentose phosphate pathway, non-oxidative phase, fructose-6P => ribose-5P (module M00007, complete in this genome)
1) D-Fructose 6-phosphate + D-Glyceraldehyde 3-phosphate <=> D-Erythrose 4-phosphate + D-Xylulose 5-phosphate (R01067, EC 2.2.1.1). Catalysed by transketolase: tkt (ACQYWY_16300).
2) D-Erythrose 4-phosphate + D-Fructose 6-phosphate <=> Sedoheptulose 7-phosphate + D-Glyceraldehyde 3-phosphate. Sedoheptulose 7-phosphate + D-Glyceraldehyde 3-phosphate <=> D-Erythrose 4-phosphate + D-Fructose 6-phosphate (R08575, EC 2.2.1.2). Catalysed by transaldolase: tal (ACQYWY_19730).
3) Sedoheptulose 7-phosphate + D-Glyceraldehyde 3-phosphate <=> D-Ribose 5-phosphate + D-Xylulose 5-phosphate (R01641, EC 2.2.1.1). Catalysed by transketolase: tkt.
4) D-Xylulose 5-phosphate <=> D-Ribulose 5-phosphate. D-Ribulose 5-phosphate <=> D-Xylulose 5-phosphate (R01529, EC 5.1.3.1). Catalysed by ribulose-phosphate 3-epimerase: rpe (ACQYWY_13155).
5) D-Ribulose 5-phosphate <=> D-Ribose 5-phosphate. D-Ribose 5-phosphate <=> D-Ribulose 5-phosphate (R01056, EC 5.3.1.6). Catalysed by ribose 5-phosphate isomerase A: rpiA (ACQYWY_03570).

Assimilatory sulfate reduction, sulfate => H2S (module M00176, complete in this genome)
1) Sulfate <=> Adenylyl sulfate. ATP + Sulfate <=> Diphosphate + Adenylyl sulfate (R00529, EC 2.7.7.4). Catalysed by sulfate adenylyltransferase subunit 1: ACQYWY_04165; sulfate adenylyltransferase subunit 2: cysD (ACQYWY_04160).
2) Adenylyl sulfate <=> 3'-Phosphoadenylyl sulfate. ATP + Adenylyl sulfate <=> ADP + 3'-Phosphoadenylyl sulfate (R00509, EC 2.7.1.25). Catalysed by adenylylsulfate kinase: cysC (ACQYWY_14705).
3) 3'-Phosphoadenylyl sulfate <=> Sulfite. Thioredoxin + 3'-Phosphoadenylyl sulfate <=> Thioredoxin disulfide + Sulfite + Adenosine 3',5'-bisphosphate (R02021, EC 1.8.4.8). Catalysed by phosphoadenosine phosphosulfate reductase: ACQYWY_04155.
4) Sulfite <=> Hydrogen sulfide. Hydrogen sulfide + 3 NADP+ + 3 H2O <=> Sulfite + 3 NADPH + 3 H+ (R00858, EC 1.8.1.2). Catalysed by sulfite reductase (NADPH) flavoprotein alpha-component: ACQYWY_06200, ACQYWY_09630; sulfite reductase (NADPH) hemoprotein beta-component: ACQYWY_04145.

Catechol ortho-cleavage, catechol => 3-oxoadipate (module M00568, complete in this genome)
1) Catechol <=> cis,cis-Muconate. Catechol + Oxygen <=> cis,cis-Muconate (R00817, EC 1.13.11.1). Catalysed by catechol 1,2-dioxygenase: catA (ACQYWY_00855).
2) cis,cis-Muconate <=> (S)-5-Oxo-2,5-dihydrofuran-2-acetate (R06989, EC 5.5.1.1). Catalysed by muconate cycloisomerase: ACQYWY_00860.
3) (S)-5-Oxo-2,5-dihydrofuran-2-acetate <=> 2-Oxo-2,3-dihydrofuran-5-acetate (R06990, EC 5.3.3.4). Catalysed by muconolactone D-isomerase: catC (ACQYWY_00820), catC (ACQYWY_15455).
4) 2-Oxo-2,3-dihydrofuran-5-acetate <=> 3-Oxoadipate. 2-Oxo-2,3-dihydrofuran-5-acetate + H2O <=> 3-Oxoadipate (R02991, EC 3.1.1.24). Catalysed by 3-oxoadipate enol-lactonase: pcaD (ACQYWY_11575).

Reductive pentose phosphate cycle (Calvin cycle) (module M00165, partly present)
1) CO2 + D-Ribulose 1,5-bisphosphate <=> 3-Phospho-D-glycerate. Reaction R00024. No gene is listed for this step.
2) 3-Phospho-D-glycerate <=> 3-Phospho-D-glyceroyl phosphate. ATP + 3-Phospho-D-glycerate <=> ADP + 3-Phospho-D-glyceroyl phosphate (R01512, EC 2.7.2.3). Catalysed by phosphoglycerate kinase: ACQYWY_17375.
3) 3-Phospho-D-glyceroyl phosphate <=> D-Glyceraldehyde 3-phosphate. D-Glyceraldehyde 3-phosphate + Orthophosphate + NAD+ <=> 3-Phospho-D-glyceroyl phosphate + NADH + H+ (R01061, EC 1.2.1.12). Catalysed by glyceraldehyde 3-phosphate dehydrogenase (phosphorylating): gap (ACQYWY_16310).
4) D-Glyceraldehyde 3-phosphate <=> Glycerone phosphate (R01015, EC 5.3.1.1). Catalysed by triosephosphate isomerase (TIM): tpiA (ACQYWY_08275).
5) D-Glyceraldehyde 3-phosphate + Glycerone phosphate <=> D-Fructose 1,6-bisphosphate. D-Fructose 1,6-bisphosphate <=> Glycerone phosphate + D-Glyceraldehyde 3-phosphate (R01068, EC 4.1.2.13). Catalysed by fructose-bisphosphate aldolase, class II: fba (ACQYWY_17565).
6) D-Fructose 1,6-bisphosphate <=> D-Fructose 6-phosphate. D-Fructose 1,6-bisphosphate + H2O <=> D-Fructose 6-phosphate + Orthophosphate (R00762, EC 3.1.3.11). Catalysed by fructose-1,6-bisphosphatase I: ACQYWY_02125.
7) D-Fructose 6-phosphate + D-Glyceraldehyde 3-phosphate <=> D-Erythrose 4-phosphate + D-Xylulose 5-phosphate. Reaction R01067 (tkt), as in step 1 of module M00007.
8) D-Erythrose 4-phosphate + Glycerone phosphate <=> Sedoheptulose 1,7-bisphosphate. Sedoheptulose 1,7-bisphosphate <=> Glycerone phosphate + D-Erythrose 4-phosphate (R01829, EC 4.1.2.13). Catalysed by fructose-bisphosphate aldolase, class II: fba.
9) From the product of step 7: D-Erythrose 4-phosphate + D-Fructose 6-phosphate <=> Sedoheptulose 7-phosphate + D-Glyceraldehyde 3-phosphate. Reaction R08575 (tal), as in step 2 of module M00007.
10) From the product of step 8: Sedoheptulose 1,7-bisphosphate <=> Sedoheptulose 7-phosphate. Reaction R01845. No gene is listed for this step.
11) Sedoheptulose 7-phosphate + D-Glyceraldehyde 3-phosphate <=> D-Ribose 5-phosphate + D-Xylulose 5-phosphate. Reaction R01641 (tkt), as in step 3 of module M00007.
12) D-Ribose 5-phosphate <=> D-Ribulose 5-phosphate. Reaction R01056 (rpiA), as in step 5 of module M00007.
13) From the product of step 11: D-Xylulose 5-phosphate <=> D-Ribulose 5-phosphate. Reaction R01529 (rpe), as in step 4 of module M00007.
14) D-Ribulose 5-phosphate <=> D-Ribulose 1,5-bisphosphate. Reaction R01523. No gene is listed for this step.

Pentose phosphate pathway (Pentose phosphate cycle) (module M00004, partly present)
1) beta-D-Glucose 6-phosphate <=> D-Glucono-1,5-lactone 6-phosphate. beta-D-Glucose 6-phosphate + NADP+ <=> D-Glucono-1,5-lactone 6-phosphate + NADPH + H+ (R02736, EC 1.1.1.363, 1.1.1.49). Catalysed by glucose-6-phosphate 1-dehydrogenase: zwf (ACQYWY_19725). Alternatively: beta-D-Glucose 6-phosphate + NAD+ <=> D-Glucono-1,5-lactone 6-phosphate + NADH + H+ (R10907, EC 1.1.1.363). Catalysed by glucose-6-phosphate 1-dehydrogenase: zwf.
2) D-Glucono-1,5-lactone 6-phosphate <=> 6-Phospho-D-gluconate. Reaction R02035. No gene is listed for this step.
3) 6-Phospho-D-gluconate <=> D-Ribulose 5-phosphate. Reaction R01528 or R10221. No gene is listed for this step.
4) D-Ribulose 5-phosphate <=> D-Xylulose 5-phosphate. Reaction R01529 (rpe), as in step 4 of module M00007.
5) From the product of step 3: D-Ribulose 5-phosphate <=> D-Ribose 5-phosphate. Reaction R01056 (rpiA), as in step 5 of module M00007.
6) D-Ribose 5-phosphate + D-Xylulose 5-phosphate <=> Sedoheptulose 7-phosphate + D-Glyceraldehyde 3-phosphate. Reaction R01641 (tkt), as in step 3 of module M00007.
7) Sedoheptulose 7-phosphate + D-Glyceraldehyde 3-phosphate <=> D-Erythrose 4-phosphate + D-Fructose 6-phosphate. Reaction R08575 (tal), as in step 2 of module M00007.
8) D-Erythrose 4-phosphate + D-Xylulose 5-phosphate <=> D-Fructose 6-phosphate + D-Glyceraldehyde 3-phosphate. Reaction R01067 (tkt), as in step 1 of module M00007.
9) D-Fructose 6-phosphate <=> alpha-D-Glucose 6-phosphate. alpha-D-Glucose 6-phosphate <=> D-Fructose 6-phosphate (R13199, EC 5.3.1.9). Catalysed by glucose-6-phosphate isomerase: pgi (ACQYWY_19735).
10) alpha-D-Glucose 6-phosphate <=> beta-D-Glucose 6-phosphate (R02739, EC 5.1.3.15, 5.3.1.9). Catalysed by glucose-6-phosphate 1-epimerase: ACQYWY_18910; glucose-6-phosphate isomerase: pgi.

Reductive citrate cycle (Arnon-Buchanan cycle) (module M00173, partly present)
1) Acetyl-CoA <=> Pyruvate. Reaction R01196 or R10866. No gene is listed for this step.
2) Pyruvate <=> Phosphoenolpyruvate. ATP + Pyruvate + H2O <=> AMP + Phosphoenolpyruvate + Orthophosphate (R00199, EC 2.7.9.2). Catalysed by pyruvate, water dikinase: ppsA (ACQYWY_05620).
3) Phosphoenolpyruvate <=> Oxaloacetate. Orthophosphate + Oxaloacetate <=> H2O + Phosphoenolpyruvate + CO2 (R00345, EC 4.1.1.31). Catalysed by phosphoenolpyruvate carboxylase: ppc (ACQYWY_07840).
4) Oxaloacetate <=> (S)-Malate. Reaction R00342 (ACQYWY_22945), as in step 8 of module M00982.
5) (S)-Malate <=> Fumarate. Reaction R01082 (ACQYWY_08940, fumC), as in step 7 of module M00982.
6) Fumarate <=> Succinate. Reaction R02164 (sdhA, ACQYWY_22920, sdhC, sdhD), as in step 6 of module M00982.
7) Succinate <=> Succinyl-CoA. ATP + Succinate + CoA <=> ADP + Orthophosphate + Succinyl-CoA (R00405, EC 6.2.1.5). Catalysed by succinyl-CoA synthetase alpha subunit: sucD (ACQYWY_17210); succinyl-CoA synthetase beta subunit: sucC (ACQYWY_17205).
8) Succinyl-CoA <=> 2-Oxoglutarate. Reaction R01197. No gene is listed for this step.
9) 2-Oxoglutarate <=> Isocitrate. Isocitrate + NADP+ <=> 2-Oxoglutarate + CO2 + NADPH + H+ (R00267, EC 1.1.1.42). Catalysed by isocitrate dehydrogenase: icd (ACQYWY_02675), ACQYWY_04620.
10) Isocitrate <=> cis-Aconitate. Isocitrate <=> cis-Aconitate + H2O (R01900, EC 4.2.1.3). Catalysed by aconitate hydratase 2 / 2-methylisocitrate dehydratase: acnB; aconitate hydratase A / 2-methylisocitrate dehydratase: ACQYWY_22230.
11) cis-Aconitate <=> Citrate. Citrate <=> cis-Aconitate + H2O (R01325, EC 4.2.1.3). Catalysed by aconitate hydratase 2 / 2-methylisocitrate dehydratase: acnB; aconitate hydratase A / 2-methylisocitrate dehydratase: ACQYWY_22230.
12) Citrate <=> (3S)-Citryl-CoA. Reaction R01322. No gene is listed for this step.
13) (3S)-Citryl-CoA <=> Oxaloacetate + Acetyl-CoA. Reaction R00354. No gene is listed for this step.

Formaldehyde assimilation, serine pathway (module M00346, partly present)
1) Glycine <=> L-Serine. 5,10-Methylenetetrahydrofolate + Glycine + H2O <=> Tetrahydrofolate + L-Serine (R00945, EC 2.1.2.1). Catalysed by glycine hydroxymethyltransferase: glyA (ACQYWY_05940).
2) L-Serine <=> Hydroxypyruvate. Reaction R00588. No gene is listed for this step.
3) Hydroxypyruvate <=> D-Glycerate. D-Glycerate + NAD+ <=> Hydroxypyruvate + NADH + H+ (R01388, EC 1.1.1.81). Catalysed by glyoxylate/hydroxypyruvate/2-ketogluconate reductase: ACQYWY_05265; glyoxylate/hydroxypyruvate reductase: ACQYWY_01900, ACQYWY_12185, ACQYWY_17145.
4) D-Glycerate <=> 2-Phospho-D-glycerate. D-Glycerate + ATP <=> 2-Phospho-D-glycerate + ADP (R08572, EC 2.7.1.165). Catalysed by glycerate 2-kinase: ACQYWY_03005, ACQYWY_19565.
5) 2-Phospho-D-glycerate <=> Phosphoenolpyruvate. 2-Phospho-D-glycerate <=> Phosphoenolpyruvate + H2O (R00658, EC 4.2.1.11). Catalysed by enolase 1/2/3: eno (ACQYWY_02635).
6) Phosphoenolpyruvate <=> Oxaloacetate. Reaction R00345 (ppc), as in step 3 of module M00173.
7) Oxaloacetate <=> (S)-Malate. Reaction R00342 (ACQYWY_22945), as in step 8 of module M00982.
8) (S)-Malate <=> L-Malyl-CoA. Reaction R01256. No gene is listed for this step.
9) L-Malyl-CoA <=> Glyoxylate. Reaction R00473. No gene is listed for this step.
10) Glyoxylate <=> Glycine. Reaction R00588. No gene is listed for this step.

Benzoate degradation, cyclohexanecarboxylic acid =>pimeloyl-CoA (module M00540, partly present)
1) Cyclohexane-1-carboxylate <=> Cyclohexane-1-carbonyl-CoA. Cyclohexane-1-carboxylate + CoA + ATP <=> Cyclohexane-1-carbonyl-CoA + AMP + Diphosphate (R05620, EC 6.2.1.-). Catalysed by cyclohexanecarboxylate-CoA ligase: aliA (ACQYWY_10080).
2) Cyclohexane-1-carbonyl-CoA <=> Cyclohex-1-ene-1-carbonyl-CoA. Cyclohexane-1-carbonyl-CoA + Acceptor <=> Cyclohex-1-ene-1-carbonyl-CoA + Reduced acceptor (R05619, EC 1.3.-.-). Catalysed by cyclohexanecarboxyl-CoA dehydrogenase: aliB (ACQYWY_10085).
3) Cyclohex-1-ene-1-carbonyl-CoA <=> 2-Hydroxycyclohexane-1-carbonyl-CoA. Reaction R05600. No gene is listed for this step.
4) 2-Hydroxycyclohexane-1-carbonyl-CoA <=> 2-Oxocyclohexane-1-carbonyl-CoA. 2-Hydroxycyclohexane-1-carbonyl-CoA + NAD+ <=> 2-Oxocyclohexane-1-carbonyl-CoA + NADH + H+ (R05582, EC 1.1.1.-). Catalysed by 2-hydroxycyclohexanecarboxyl-CoA dehydrogenase: ACQYWY_10095.
5) 2-Oxocyclohexane-1-carbonyl-CoA <=> Pimeloyl-CoA. 2-Oxocyclohexane-1-carbonyl-CoA + H2O <=> Pimeloyl-CoA (R05592, EC 3.1.2.-). Catalysed by 2-ketocyclohexanecarboxyl-CoA hydrolase: badI (ACQYWY_10090).

Semi-phosphorylative Entner-Doudoroff pathway, gluconate => glycerate-3P (module M00308, partly present)
1) D-Gluconic acid <=> 2-Dehydro-3-deoxy-D-gluconate. Reaction R01538. No gene is listed for this step.
2) 2-Dehydro-3-deoxy-D-gluconate <=> 2-Dehydro-3-deoxy-6-phospho-D-gluconate. ATP + 2-Dehydro-3-deoxy-D-gluconate <=> ADP + 2-Dehydro-3-deoxy-6-phospho-D-gluconate (R01541, EC 2.7.1.45). Catalysed by 2-dehydro-3-deoxygluconokinase: ACQYWY_16040.
3) 2-Dehydro-3-deoxy-6-phospho-D-gluconate <=> D-Glyceraldehyde 3-phosphate + Pyruvate (R05605, EC 4.1.2.14). Catalysed by 2-dehydro-3-deoxyphosphogluconate aldolase / (4S)-4-hydroxy-2-oxoglutarate aldolase: eda (ACQYWY_03760).
4) D-Glyceraldehyde 3-phosphate <=> 3-Phospho-D-glyceroyl phosphate. Reaction R01061 (gap), as in step 3 of module M00165.
5) 3-Phospho-D-glyceroyl phosphate <=> 3-Phospho-D-glycerate. Reaction R01512 (ACQYWY_17375), as in step 2 of module M00165.

Dimethylsulfoniopropionate (DMSP) degradation, demethylation pathway, DMSP => methanethiol (module M00990, partly present)
1) S,S-Dimethyl-beta-propiothetin <=> 3-(Methylthio)propanoate. Reaction R10333. No gene is listed for this step.
2) 3-(Methylthio)propanoate <=> 3-(Methylthio)propanoyl-CoA. ATP + 3-(Methylthio)propanoate + CoA <=> AMP + Diphosphate + 3-(Methylthio)propanoyl-CoA (R10820, EC 6.2.1.44). Catalysed by 3-(methylthio)propionyl---CoA ligase: ACQYWY_00720, ACQYWY_03925, ACQYWY_23310.
3) 3-(Methylthio)propanoyl-CoA <=> 3-(Methylthio)acryloyl-CoA. 3-(Methylthio)propanoyl-CoA + Acceptor <=> 3-(Methylthio)acryloyl-CoA + Reduced acceptor (R11130, EC 1.3.99.41). Catalysed by 3-(methylsulfanyl)propanoyl-CoA dehydrogenase: ACQYWY_12475, ACQYWY_22865.
4) 3-(Methylthio)acryloyl-CoA <=> Methanethiol + Acetaldehyde. Reaction R10936. No gene is listed for this step.

Further reactions
* Acetyl-CoA <=> Malonyl-CoA. ATP + Acetyl-CoA + HCO3- <=> ADP + Orthophosphate + Malonyl-CoA (R00742, EC 6.4.1.2). Catalysed by acetyl-CoA carboxylase, biotin carboxylase subunit: accC (ACQYWY_11780); acetyl-CoA carboxylase carboxyl transferase subunit alpha: ACQYWY_00330; acetyl-CoA carboxylase carboxyl transferase subunit beta: accD (ACQYWY_21095); acetyl-CoA carboxylase biotin carboxyl carrier protein: accB (ACQYWY_11785); acetyl-CoA/propionyl-CoA/long-chain acyl-CoA carboxylase, biotin carboxylase, biotin carboxyl carrier protein: ACQYWY_15655.
* 3-Hydroxypropionyl-CoA <=> Propenoyl-CoA. 3-Hydroxypropionyl-CoA <=> Propenoyl-CoA + H2O (R03045, EC 4.2.1.17). Catalysed by enoyl-CoA hydratase: ACQYWY_20000.
* Propanoyl-CoA <=> (S)-Methylmalonyl-CoA. ATP + Propanoyl-CoA + HCO3- <=> ADP + Orthophosphate + (S)-Methylmalonyl-CoA (R01859, EC 6.4.1.3). Catalysed by propionyl-CoA carboxylase alpha subunit: accC (ACQYWY_03785); propionyl-CoA carboxylase beta subunit: ACQYWY_03795; acetyl-CoA/propionyl-CoA/long-chain acyl-CoA carboxylase, biotin carboxylase, biotin carboxyl carrier protein: ACQYWY_15655.
* (R)-Methylmalonyl-CoA <=> Succinyl-CoA (R00833, EC 5.4.99.2). Catalysed by methylmalonyl-CoA mutase: scpA (ACQYWY_03815).
* 3-Methylfumaryl-CoA <=> (3S)-Citramalyl-CoA. 3-Methylfumaryl-CoA + H2O <=> (3S)-Citramalyl-CoA (R09282, EC 4.2.1.153). Catalysed by 3-methylfumaryl-CoA hydratase: ACQYWY_15515.
* Crotonoyl-CoA <=> (S)-3-Hydroxybutanoyl-CoA. (S)-3-Hydroxybutanoyl-CoA <=> Crotonoyl-CoA + H2O (R03026, EC 4.2.1.17). Catalysed by enoyl-CoA hydratase: ACQYWY_20000.
* (S)-3-Hydroxybutanoyl-CoA <=> Acetoacetyl-CoA. (S)-3-Hydroxybutanoyl-CoA + NAD+ <=> Acetoacetyl-CoA + NADH + H+ (R01975, EC 1.1.1.35). Catalysed by 3-hydroxyacyl-CoA dehydrogenase: ACQYWY_00730, ACQYWY_10550, ACQYWY_12465.
* Acetoacetyl-CoA <=> Acetyl-CoA. 2 Acetyl-CoA <=> CoA + Acetoacetyl-CoA (R00238, EC 2.3.1.16, 2.3.1.9). Catalysed by acetyl-CoA C-acetyltransferase: ACQYWY_01695, ACQYWY_03635, bktB (ACQYWY_03945), ACQYWY_13550, ACQYWY_15535; acetyl-CoA acyltransferase: ACQYWY_00735, ACQYWY_04995, ACQYWY_10545, ACQYWY_12455, ACQYWY_13245.
* 2-Hydroxymuconate <=> gamma-Oxalocrotonate (R03966, EC 5.3.2.6). Catalysed by 4-oxalocrotonate tautomerase: ACQYWY_11000.
* 2-Hydroxy-5-methyl-cis,cis-muconate <=> 2-Oxo-5-methyl-cis-muconate (R05389, EC 5.3.2.6). Catalysed by 4-oxalocrotonate tautomerase: ACQYWY_11000.
* Acetoacetyl-CoA <=> (R)-3-Hydroxybutanoyl-CoA. (R)-3-Hydroxybutanoyl-CoA + NADP+ <=> Acetoacetyl-CoA + NADPH + H+ (R01977, EC 1.1.1.36). Catalysed by acetoacetyl-CoA reductase: phbB (ACQYWY_03630).
* Oxaloacetate + Acetyl-CoA <=> Citrate. Citrate + CoA <=> Acetyl-CoA + H2O + Oxaloacetate (R00351, EC 2.3.3.1, 2.3.3.5). Catalysed by citrate synthase: ACQYWY_05960, ACQYWY_07680, ACQYWY_22910; 2-methylcitrate synthase: prpC.
* Isocitrate <=> Oxalosuccinate. Isocitrate + NADP+ <=> Oxalosuccinate + NADPH + H+ (R01899, EC 1.1.1.42). Catalysed by isocitrate dehydrogenase: icd, ACQYWY_04620.
* Oxalosuccinate <=> 2-Oxoglutarate. Oxalosuccinate <=> 2-Oxoglutarate + CO2 (R00268, EC 1.1.1.42). Catalysed by isocitrate dehydrogenase: icd, ACQYWY_04620.
* 2-Oxoglutarate <=> L-Glutamate. L-Glutamate + NADP+ + H2O <=> 2-Oxoglutarate + Ammonia + NADPH + H+ (R00248, EC 1.4.1.13, 1.4.1.3, 1.4.1.4). Catalysed by glutamate dehydrogenase (NAD(P)+): ACQYWY_15465; glutamate dehydrogenase (NADP+): gdhA (ACQYWY_23075); glutamate synthase (NADPH) large chain: ACQYWY_11535; glutamate synthase (NADPH) small chain: ACQYWY_11530.
* 5-Aminopentanoate <=> 5-Oxopentanoate. 5-Aminopentanoate + 2-Oxoglutarate <=> 5-Oxopentanoate + L-Glutamate (R02274, EC 2.6.1.48). Catalysed by 4-aminobutyrate aminotransferase / (S)-3-amino-2-methylpropionate transaminase / 5-aminovalerate transaminase: ACQYWY_12065.
* 5-Oxopentanoate <=> Glutarate. 5-Oxopentanoate + NAD+ + H2O <=> Glutarate + NADH + H+ (R02401, EC 1.2.1.20). Catalysed by succinate-semialdehyde dehydrogenase / glutarate-semialdehyde dehydrogenase: ACQYWY_06645, ACQYWY_15560, ACQYWY_18960.
* Glutarate <=> Glutaryl-CoA. Glutarate + Succinyl-CoA <=> Glutaryl-CoA + Succinate (R13035, EC 2.8.3.-). Catalysed by glutaryl-CoA transferase: ACQYWY_09075, ACQYWY_22680.
* Glutaryl-CoA <=> Crotonoyl-CoA. Glutaryl-CoA + Electron-transferring flavoprotein <=> Crotonoyl-CoA + Reduced electron-transferring flavoprotein + CO2 (R02488, EC 1.3.8.6). Catalysed by glutaryl-CoA dehydrogenase: ACQYWY_22685.
* D-Lysine <=> 6-Amino-2-oxohexanoate (R13034). Catalysed by D-lysine oxidase: ACQYWY_09355.
* Delta1-Piperideine-2-carboxylate <=> L-Pipecolate. L-Pipecolate + NADP+ <=> Delta1-Piperideine-2-carboxylate + NADPH + H+ (R02203, EC 1.5.1.21). Catalysed by delta1-piperideine-2-carboxylate reductase: ACQYWY_02660.
* L-2-Aminoadipate 6-semialdehyde <=> L-2-Aminoadipate (R13037). Catalysed by L-aminoadipate-semialdehyde dehydrogenase: amaB (ACQYWY_21215).
* 2-Oxoadipate <=> (R)-2-Hydroxyglutarate. 2-Oxoadipate + Oxygen <=> (R)-2-Hydroxyglutarate + CO2 (R13011, EC 1.13.11.93). Catalysed by 2-oxoadipate dioxygenase/decarboxylase: hglS (ACQYWY_19745).
* p-Tolualdehyde <=> Toluate. p-Tolualdehyde + NADP+ + H2O <=> Toluate + NADPH + H+ (R05289, EC 1.2.1.28). Catalysed by benzaldehyde dehydrogenase (NAD): ACQYWY_15690.
* 2-Methylbenzaldehyde <=> o-Toluate. 2-Methylbenzaldehyde + NADP+ + H2O <=> o-Toluate + NADPH + H+ (R05663, EC 1.2.1.28). Catalysed by benzaldehyde dehydrogenase (NAD): ACQYWY_15690.
* 3-Methylbenzaldehyde <=> m-Methylbenzoate. 3-Methylbenzaldehyde + NADP+ + H2O <=> m-Methylbenzoate + NADPH + H+ (R05664, EC 1.2.1.28). Catalysed by benzaldehyde dehydrogenase (NAD): ACQYWY_15690.
* 5-Carboxy-2-pentenoyl-CoA <=> (3S)-3-Hydroxyadipyl-CoA. 5-Carboxy-2-pentenoyl-CoA + H2O <=> (3S)-3-Hydroxyadipyl-CoA (R06942, EC 4.2.1.17). Catalysed by enoyl-CoA hydratase: ACQYWY_20000.
* (3S)-3-Hydroxyadipyl-CoA <=> 3-Oxoadipyl-CoA. (3S)-3-Hydroxyadipyl-CoA + NAD+ <=> 3-Oxoadipyl-CoA + NADH + H+ (R06941, EC 1.1.1.157). Catalysed by 3-hydroxybutyryl-CoA dehydrogenase: ACQYWY_18080.
* 3-Oxoadipyl-CoA <=> Succinyl-CoA. Succinyl-CoA + Acetyl-CoA <=> CoA + 3-Oxoadipyl-CoA (R00829, EC 2.3.1.16, 2.3.1.174). Catalysed by acetyl-CoA acyltransferase: ACQYWY_00735, ACQYWY_04995, ACQYWY_10545, ACQYWY_12455, ACQYWY_13245; 3-oxoadipyl-CoA thiolase: pcaF (ACQYWY_11570).
* Acetate <=> Acetyl-CoA. ATP + Acetate + CoA <=> AMP + Diphosphate + Acetyl-CoA (R00235, EC 6.2.1.1). Catalysed by acetyl-CoA synthetase: acs (ACQYWY_22360).
* 10-Formyltetrahydrofolate <=> 5,10-Methenyltetrahydrofolate. 5,10-Methenyltetrahydrofolate + H2O <=> 10-Formyltetrahydrofolate + H+ (R01655, EC 3.5.4.9). Catalysed by methylenetetrahydrofolate dehydrogenase (NADP+) / methenyltetrahydrofolate cyclohydrolase: folD (ACQYWY_03555).
* 5,10-Methenyltetrahydrofolate <=> 5,10-Methylenetetrahydrofolate. 5,10-Methylenetetrahydrofolate + NADP+ <=> 5,10-Methenyltetrahydrofolate + NADPH (R01220, EC 1.5.1.5). Catalysed by methylenetetrahydrofolate dehydrogenase (NADP+) / methenyltetrahydrofolate cyclohydrolase: folD.
* 5,10-Methylenetetrahydrofolate <=> 5-Methyltetrahydrofolate. 5-Methyltetrahydrofolate + NAD+ <=> 5,10-Methylenetetrahydrofolate + NADH + H+ (R07168, EC 1.5.1.54). Catalysed by methylenetetrahydrofolate reductase (NADH): metF (ACQYWY_19100).
* (2R)-3-Sulfolactate <=> 3-Sulfopyruvate. (2R)-3-Sulfolactate + NAD+ <=> 3-Sulfopyruvate + NADH + H+ (R07136, EC 1.1.1.37). Catalysed by malate dehydrogenase: ACQYWY_22945.
* D-Galactonate <=> 2-Dehydro-3-deoxy-D-galactonate. D-Galactonate <=> 2-Dehydro-3-deoxy-D-galactonate + H2O (R03033, EC 4.2.1.6). Catalysed by galactonate dehydratase: dgoD (ACQYWY_04935).
* L-Aspartate <=> 4-Phospho-L-aspartate. ATP + L-Aspartate <=> ADP + 4-Phospho-L-aspartate (R00480, EC 2.7.2.4). Catalysed by aspartate kinase: ACQYWY_00340.
* 4-Phospho-L-aspartate <=> L-Aspartate 4-semialdehyde. L-Aspartate 4-semialdehyde + Orthophosphate + NADP+ <=> 4-Phospho-L-aspartate + NADPH + H+ (R02291, EC 1.2.1.11). Catalysed by aspartate-semialdehyde dehydrogenase: asd (ACQYWY_21125).
* 2-Hydroxy-5-carboxymethylmuconate semialdehyde <=> 5-Carboxymethyl-2-hydroxymuconate. 2-Hydroxy-5-carboxymethylmuconate semialdehyde + NAD+ + H2O <=> 5-Carboxymethyl-2-hydroxymuconate + NADH + H+ (R04418, EC 1.1.1.312). Catalysed by 2-hydroxy-4-carboxymuconate semialdehyde hemiacetal dehydrogenase: ACQYWY_01445.
* 5-Carboxymethyl-2-hydroxymuconate <=> 5-Carboxy-2-oxohept-3-enedioate (R04379, EC 5.3.3.10). Catalysed by 5-carboxymethyl-2-hydroxymuconate isomerase: ACQYWY_20845.
* 3-Oxopropanoate <=> Acetyl-CoA. 3-Oxopropanoate + CoA + NAD+ <=> Acetyl-CoA + CO2 + NADH + H+ (R00705, EC 1.2.1.18, 1.2.1.27). Catalysed by malonate-semialdehyde dehydrogenase (acetylating) / methylmalonate-semialdehyde dehydrogenase: ACQYWY_04110, ACQYWY_16130.
* 3-Oxopropanoate <=> Acetyl-CoA. 3-Oxopropanoate + CoA + NADP+ <=> Acetyl-CoA + CO2 + NADPH + H+ (R00706, EC 1.2.1.18). Catalysed by malonate-semialdehyde dehydrogenase (acetylating) / methylmalonate-semialdehyde dehydrogenase: ACQYWY_04110, ACQYWY_16130.
* 6-Phospho-D-gluconate <=> 2-Dehydro-3-deoxy-6-phospho-D-gluconate. 6-Phospho-D-gluconate <=> 2-Dehydro-3-deoxy-6-phospho-D-gluconate + H2O (R02036, EC 4.2.1.12). Catalysed by phosphogluconate dehydratase: edd (ACQYWY_03765).
* (S)-Malate <=> Pyruvate + CO2. (S)-Malate + NADP+ <=> Pyruvate + CO2 + NADPH + H+ (R00216, EC 1.1.1.40). Catalysed by malate dehydrogenase (oxaloacetate-decarboxylating)(NADP+): ACQYWY_09005, ACQYWY_16190.
* Benzaldehyde <=> Benzoate. Benzaldehyde + NAD+ + H2O <=> Benzoate + NADH + H+ (R01419, EC 1.2.1.28). Catalysed by benzaldehyde dehydrogenase (NAD): ACQYWY_15690.
* Thiosulfate <=> Tetrathionate. 2 Thiosulfate + 2 Ferricytochrome c <=> Tetrathionate + 2 Ferrocytochrome c (R00029, EC 1.8.2.2). Catalysed by thiosulfate dehydrogenase: ACQYWY_17190.
* Acetaldehyde <=> Acetate. Acetaldehyde + NAD+ + H2O <=> Acetate + NADH + H+ (R00710, EC 1.2.1.3). Catalysed by aldehyde dehydrogenase (NAD+): ACQYWY_04070.
* Acetate <=> Acetyl-CoA. ATP + Acetate + CoA <=> ADP + Acetyl-CoA + Orthophosphate (R00229, EC 6.2.1.13). Catalysed by acetate---CoA ligase (ADP-forming): ACQYWY_00640, ACQYWY_06060.
* Acetaldehyde <=> Acetate. Acetaldehyde + NADP+ + H2O <=> Acetate + NADPH + H+ (R00711, EC 1.2.1.-). Catalysed by aldehyde dehydrogenase: exaC (ACQYWY_12385).
* Glycolaldehyde <=> Glycolate. Glycolaldehyde + NAD+ + H2O <=> Glycolate + NADH + H+ (R01333, EC 1.2.1.21). Catalysed by lactaldehyde dehydrogenase / glycolaldehyde dehydrogenase: aldA (ACQYWY_10815).
* Glycolate <=> Glyoxylate. Glycolate + NADP+ <=> Glyoxylate + NADPH + H+ (R00465, EC 1.1.1.79). Catalysed by glyoxylate/hydroxypyruvate/2-ketogluconate reductase: ACQYWY_05265; glyoxylate/hydroxypyruvate reductase: ACQYWY_01900, ACQYWY_12185, ACQYWY_17145.
* Glycolate <=> Glyoxylate. Glycolate + Oxygen <=> Glyoxylate + Hydrogen peroxide (R00475, EC 1.1.3.15). Catalysed by glycolate dehydrogenase FAD-linked subunit: ACQYWY_17755; glycolate dehydrogenase FAD-binding subunit: glcE (ACQYWY_15000); glycolate dehydrogenase iron-sulfur subunit: glcF (ACQYWY_14995).
* Glycolate <=> Glyoxylate. Glycolate + Acceptor <=> Glyoxylate + Reduced acceptor (R00476, EC 1.1.99.14). Catalysed by glycolate dehydrogenase FAD-linked subunit: ACQYWY_17755; glycolate dehydrogenase FAD-binding subunit: glcE; glycolate dehydrogenase iron-sulfur subunit: glcF.
* Succinate <=> Succinyl-CoA. Succinyl-CoA + Acetate <=> Acetyl-CoA + Succinate (R10343, EC 2.8.3.18). Catalysed by succinyl-CoA:acetate CoA-transferase: ACQYWY_15625.
* Fumarate + Acetoacetate <=> 4-Fumarylacetoacetate. Acetoacetate + Fumarate <=> 4-Fumarylacetoacetate + H2O (R01364, EC 3.7.1.2). Catalysed by fumarylacetoacetase: fahA (ACQYWY_17820); fumarylacetoacetate (FAA) hydrolase: ACQYWY_17805.
* (S)-Malate <=> Glyoxylate. (S)-Malate + CoA <=> Acetyl-CoA + H2O + Glyoxylate (R00472, EC 2.3.3.9). Catalysed by malate synthase: ACQYWY_13395.
* Pyruvate <=> Phosphoenolpyruvate. ATP + Pyruvate <=> ADP + Phosphoenolpyruvate (R00200, EC 2.7.1.40). Catalysed by pyruvate kinase: pyk (ACQYWY_17525).
* Phosphonoacetaldehyde <=> Acetaldehyde. Phosphonoacetaldehyde + H2O <=> Acetaldehyde + Orthophosphate (R00747, EC 3.11.1.1). Catalysed by phosphonoacetaldehyde hydrolase: phnX (ACQYWY_03325).
* Pyruvate <=> Acetyl-CoA. Pyruvate + CoA + NAD+ <=> Acetyl-CoA + CO2 + NADH + H+ (R00209, EC 1.2.1.104). Catalysed by pyruvate dehydrogenase E1 component: aceE (ACQYWY_03540); dihydrolipoyl dehydrogenase: lpdA (ACQYWY_02975), lpdA (ACQYWY_03530); pyruvate dehydrogenase E2 component (dihydrolipoyllysine-residue acetyltransferase): aceF (ACQYWY_03535).
* Pyruvate + Succinate semialdehyde <=> 2,4-Dihydroxyhept-2-enedioate. Succinate semialdehyde + Pyruvate <=> 2,4-Dihydroxyhept-2-enedioate (R01647, EC 4.1.2.52). Catalysed by 4-hydroxy-2-oxoheptanedioate aldolase: ACQYWY_10820, ACQYWY_18070.
* Succinate semialdehyde <=> Succinate. Succinate semialdehyde + NAD+ + H2O <=> Succinate + NADH + H+ (R00713, EC 1.2.1.16). Catalysed by succinate-semialdehyde dehydrogenase / glutarate-semialdehyde dehydrogenase: ACQYWY_06645, ACQYWY_15560, ACQYWY_18960.
* Succinate semialdehyde <=> Succinate. Succinate semialdehyde + NADP+ + H2O <=> Succinate + NADPH + H+ (R00714, EC 1.2.1.16, 1.2.1.79). Catalysed by succinate-semialdehyde dehydrogenase / glutarate-semialdehyde dehydrogenase: ACQYWY_06645, ACQYWY_15560, ACQYWY_18960.
* (S)-3-Hydroxybutanoyl-CoA <=> Acetoacetyl-CoA. (S)-3-Hydroxybutanoyl-CoA + NADP+ <=> Acetoacetyl-CoA + NADPH + H+ (R01976, EC 1.1.1.157). Catalysed by 3-hydroxybutyryl-CoA dehydrogenase: ACQYWY_18080.
* 4-Methylcatechol <=> 3-Methyl-cis,cis-hexadienedioate. 4-Methylcatechol + Oxygen <=> 3-Methyl-cis,cis-hexadienedioate (R05299, EC 1.13.11.1). Catalysed by catechol 1,2-dioxygenase: catA.
* 3-Methyl-cis,cis-hexadienedioate <=> 3-Methylmuconolactone (R09229, EC 5.5.1.1). Catalysed by muconate cycloisomerase: ACQYWY_00860.
* Oxaloacetate <=> Phosphoenolpyruvate. GTP + Oxaloacetate <=> GDP + Phosphoenolpyruvate + CO2 (R00431, EC 4.1.1.32). Catalysed by phosphoenolpyruvate carboxykinase (GTP): ACQYWY_15250.
* Oxaloacetate <=> Phosphoenolpyruvate. ITP + Oxaloacetate <=> IDP + Phosphoenolpyruvate + CO2 (R00726, EC 4.1.1.32). Catalysed by phosphoenolpyruvate carboxykinase (GTP): ACQYWY_15250.
* Adipyl-CoA <=> 5-Carboxy-2-pentenoyl-CoA. Adipyl-CoA + FAD <=> 5-Carboxy-2-pentenoyl-CoA + FADH2 (R06943, EC 1.3.99.-). Catalysed by acyl-CoA dehydrogenase: ACQYWY_15580.
* L-Glutamate <=> L-Glutamine. 2 L-Glutamate + NADP+ <=> L-Glutamine + 2-Oxoglutarate + NADPH + H+ (R00114, EC 1.4.1.13). Catalysed by glutamate synthase (NADPH) large chain: ACQYWY_11535; glutamate synthase (NADPH) small chain: ACQYWY_11530.
* L-Glutamate <=> 2-Oxoglutarate. L-Glutamate + NAD+ + H2O <=> 2-Oxoglutarate + Ammonia + NADH + H+ (R00243, EC 1.4.1.3). Catalysed by glutamate dehydrogenase (NAD(P)+): ACQYWY_15465.
* 2-Oxoglutarate <=> Succinyl-CoA. 2-Oxoglutarate + CoA + NAD+ <=> Succinyl-CoA + CO2 + NADH + H+ (R08549, EC 1.2.1.105). Catalysed by 2-oxoglutarate dehydrogenase E1 component: ACQYWY_02960; dihydrolipoyl dehydrogenase: lpdA; 2-oxoglutarate dehydrogenase E2 component (dihydrolipoamide succinyltransferase): odhB (ACQYWY_02965).
* 4-Aminobutanoate <=> Succinate semialdehyde. 4-Aminobutanoate + 2-Oxoglutarate <=> Succinate semialdehyde + L-Glutamate (R01648, EC 2.6.1.19). Catalysed by 4-aminobutyrate aminotransferase / (S)-3-amino-2-methylpropionate transaminase / 5-aminovalerate transaminase: ACQYWY_12065.
* 4-Aminobutanoate <=> Succinate semialdehyde. 4-Aminobutanoate + Pyruvate <=> Succinate semialdehyde + L-Alanine (R10178, EC 2.6.1.96). Catalysed by 4-aminobutyrate---pyruvate transaminase: ACQYWY_01895.
* L-Glutamate <=> L-Glutamyl-tRNA(Glu). tRNA(Glu) + L-Glutamate + ATP <=> L-Glutamyl-tRNA(Glu) + Diphosphate + AMP (R05578, EC 6.1.1.17). Catalysed by glutamyl-tRNA synthetase: gltX (ACQYWY_05355).
* L-Glutamyl-tRNA(Glu) <=> (S)-4-Amino-5-oxopentanoate. L-Glutamyl-tRNA(Glu) + NADPH + H+ <=> (S)-4-Amino-5-oxopentanoate + tRNA(Glu) + NADP+ (R04109, EC 1.2.1.70). Catalysed by glutamyl-tRNA reductase: hemA (ACQYWY_11135).
